One subsystem of model (SysBioChalmers/EnzymeConstrained_humanModels), a genome-scale metabolic model of Homo sapiens: 20 reactions and 12 genes.

1. Very-Long-Chain 3-Oxoacyl Coenzyme A Synthase, EC 2.3.1.199
   H+ + malonyl-CoA + palmitoyl-CoA => 3-oxooctadecanoyl-CoA + CO2 + CoA  (cytosol)
   Genes: ELOVL5 or ELOVL1 or ELOVL4 or ELOVL6 or ELOVL2
   Evidence: PMID 16564093, 19505953, 17583696, 12032166, 11567032

2. HMR_2191, EC 1.1.1.330
   3-oxooctadecanoyl-CoA + H+ + NADPH => 3-hydroxyoctadecanoyl-CoA + NADP+  (cytosol)
   Genes: HSD17B12
   Evidence: PMID 10479480, 12482854

3. Very-Long-Chain (3R)-3-Hydroxyacyl Coenzyme A Dehydratase, EC 4.2.1.134
   3-hydroxyoctadecanoyl-CoA => (2E)-octadecenoyl-CoA + H2O  (cytosol)
   Genes: HACD3 or HIGD2A or HACD1 or HACD4 or HACD2
   Evidence: PMID 16564093, 4379659

4. HMR_2194, EC 1.3.1.93
   (2E)-octadecenoyl-CoA + H+ + NADPH => NADP+ + stearoyl-CoA  (cytosol)
   Genes: TECR
   Evidence: PMID 12482854, 10479480

5. HMR_2201, EC 2.3.1.199
   H+ + malonyl-CoA + stearoyl-CoA => 3-oxoeicosanoyl-CoA + CO2 + CoA  (cytosol)
   Genes: ELOVL5 or ELOVL1 or ELOVL4 or ELOVL6 or ELOVL2
   Evidence: PMID 10479480

6. HMR_2202, EC 1.1.1.330
   3-oxoeicosanoyl-CoA + H+ + NADPH => 3-hydroxyeicosanoyl-CoA + NADP+  (cytosol)
   Genes: HSD17B12
   Evidence: PMID 10479480

7. HMR_2203, EC 4.2.1.134
   3-hydroxyeicosanoyl-CoA => (2E)-eicosenoyl-CoA + H2O  (cytosol)
   Genes: HACD3 or HIGD2A or HACD1 or HACD4 or HACD2
   Evidence: PMID 10479480

8. HMR_2204, EC 1.3.1.93
   (2E)-eicosenoyl-CoA + H+ + NADPH => eicosanoyl-CoA + NADP+  (cytosol)
   Genes: TECR
   Evidence: PMID 10479480

9. HMR_2205, EC 2.3.1.199
   eicosanoyl-CoA + H+ + malonyl-CoA => 3-oxodocosanoyl-CoA + CO2 + CoA  (cytosol)
   Genes: ELOVL5 or ELOVL1 or ELOVL4 or ELOVL6 or ELOVL2
   Evidence: PMID 10479480, 19826053

10. HMR_2208, EC 1.1.1.330
   3-oxodocosanoyl-CoA + H+ + NADPH => 3-hydroxydocosanoyl-CoA + NADP+  (cytosol)
   Genes: HSD17B12
   Evidence: PMID 10479480

11. HMR_2209, EC 4.2.1.134
   3-hydroxydocosanoyl-CoA => (2E)-docosenoyl-CoA + H2O  (cytosol)
   Genes: HACD3 or HIGD2A or HACD1 or HACD4 or HACD2
   Evidence: PMID 10479480

12. Very-Long-Chain Enoyl Coenzyme A Reductase, EC 1.3.1.93
   (2E)-docosenoyl-CoA + H+ + NADPH => docosanoyl-CoA + NADP+  (cytosol)
   Genes: TECR
   Evidence: PMID 10479480

13. Very-Long-Chain 3-Oxoacyl Coenzyme A Synthase, EC 2.3.1.199
   docosanoyl-CoA + H+ + malonyl-CoA => 3-oxotetracosanoyl-CoA + CO2 + CoA  (cytosol)
   Genes: ELOVL5 or ELOVL1 or ELOVL4 or ELOVL6 or ELOVL2
   Evidence: PMID 10479480

14. HMR_2212, EC 1.1.1.330
   3-oxotetracosanoyl-CoA + H+ + NADPH => 3-hydroxytetracosanoyl-CoA + NADP+  (cytosol)
   Genes: HSD17B12
   Evidence: PMID 10479480

15. HMR_2213, EC 4.2.1.134
   3-hydroxytetracosanoyl-CoA => (2E)-tetracosenoyl-CoA + H2O  (cytosol)
   Genes: HACD3 or HIGD2A or HACD1 or HACD4 or HACD2
   Evidence: PMID 10479480

16. HMR_2214, EC 1.3.1.93
   (2E)-tetracosenoyl-CoA + H+ + NADPH => NADP+ + tetracosanoyl-CoA  (cytosol)
   Genes: TECR
   Evidence: PMID 10479480

17. Very-Long-Chain 3-Oxoacyl Coenzyme A Synthase, EC 2.3.1.199
   H+ + malonyl-CoA + tetracosanoyl-CoA => 3-oxohexacosanoyl-CoA + CO2 + CoA  (cytosol)
   Genes: ELOVL5 or ELOVL1 or ELOVL4 or ELOVL6 or ELOVL2
   Evidence: PMID 18728184, 16036915

18. Very-Long-Chain 3-Oxoacyl Coenzyme A Reductase, EC 1.1.1.330
   3-oxohexacosanoyl-CoA + H+ + NADPH => 3-hydroxyhexacosanoyl-CoA + NADP+  (cytosol)
   Genes: HSD17B12

19. Very-Long-Chain (3R)-3-Hydroxyacyl Coenzyme A Dehydratase, EC 4.2.1.134
   3-hydroxyhexacosanoyl-CoA => (2E)-hexacosenoyl-CoA + H2O  (cytosol)
   Genes: HACD3 or HIGD2A or HACD1 or HACD4 or HACD2

20. Very-Long-Chain Enoyl Coenzyme A Reductase, EC 1.3.1.93
   (2E)-hexacosenoyl-CoA + H+ + NADPH => hexacosanoyl-CoA + NADP+  (cytosol)
   Genes: TECR

Subsystem: Fatty acid elongation (even-chain)